One subsystem of Model Exported from COBRA Toolbox (emilpaulitz/PCM), a genome-scale metabolic model of Arabidopsis thaliana: 6 reactions and 10 genes.

1. Chorismate pyruvate-lyase (amino-accepting), EC 4.1.3.27
   Glutamine + Chorismate -> Pyruvate + Glutamate + H+, proton + Anthranilate  (chloroplast)
   Genes: (AT1G24807 [At1g24807] and ASA2 [At2g29690] and AT3G55870 [At3g55870] and AT5G57890 [At5g57890]) or (AT1G24909 [At1g24909] and ASA2 [At2g29690] and AT3G55870 [At3g55870] and AT5G57890 [At5g57890]) or (ASB1 [At1g25220] and ASA2 [At2g29690] and AT3G55870 [At3g55870] and AT5G57890 [At5g57890]) or (AT1G24807 [At1g24807] and ASA2 [At2g29690] and ASA1 [At5g05730] and AT5G57890 [At5g57890]) or (AT1G24909 [At1g24909] and ASA2 [At2g29690] and ASA1 [At5g05730] and AT5G57890 [At5g57890]) or (ASB1 [At1g25220] and ASA2 [At2g29690] and ASA1 [At5g05730] and AT5G57890 [At5g57890])
   Note: GPR curated from Uniprot stating that this enzyme is aheterotetramer, and a phylogenetic tree from an MSA of allgenes from KEGG associated to this reaction to find out whichof the genes not manually curated in Uniprot is an isoform ofwhich manually curated subunit.

2. (1S,2R)-1-C-(indol-3-yl)glycerol 3-phosphate D-glyceraldehyde-3-phosphate-lyase, EC 4.2.1.20, 4.1.2.8
   Indoleglycerol phosphate <-> 2 H+, proton + Glyceraldehyde 3-phosphate + Indole  (chloroplast)
   Genes: (TSA1 [At3g54640] and lcl_JAHRHJ020000009.1_prot_KAH9300847.1_937) or (TSA1 [At3g54640] and lcl_JAHRHJ020000009.1_prot_KAH9300847.1_937)

3. N-(5-Phospho-beta-D-ribosyl)anthranilate ketol-isomerase, EC 5.3.1.24
   3 H+, proton + N-(5-Phospho-D-ribosyl)anthranilate -> 1-(2-Carboxyphenylamino)-1-deoxy-D-ribulose 5-phosphate  (chloroplast)

4. 1-(2-Carboxyphenylamino)-1-deoxy-D-ribulose-5-phosphate carboxy-lyase(cyclizing), EC 4.1.1.48
   1-(2-Carboxyphenylamino)-1-deoxy-D-ribulose 5-phosphate -> H2O, water + CO2, carbon dioxide + Indoleglycerol phosphate  (chloroplast)

5. L-serine hydro-lyase (adding indole; L-tryptophan-forming), EC 4.2.1.20
   Serine + Indole -> H2O, water + L-Tryptophan  (chloroplast)
   Genes: (TSA1 [At3g54640] and lcl_JAHRHJ020000009.1_prot_KAH9300847.1_937) or (TSA1 [At3g54640] and lcl_JAHRHJ020000009.1_prot_KAH9300847.1_937)

6. N-(5-Phospho-D-ribosyl)anthranilate:pyrophosphate phosphoribosyl-transferase, EC 2.4.2.18
   Diphosphate, Pyrophosphate + N-(5-Phospho-D-ribosyl)anthranilate <-> Anthranilate + 5-Phosphoribosyl 1-pyrophosphate  (chloroplast)
   Genes: KI387_024760

Subsystem: MetaCyc:L-tryptophan biosynthesis